Pentose and glucuronate interconversions in an organism or community that the file does not name
Subsystem of bin90.mdl (vicru93/Community-scale-metabolic-modelling-in-AD), a genome-scale metabolic model of an organism or community that the file does not name. It holds 3 reactions and 10 genes.
The model file names no subsystems; reactions are grouped by the subsystem or pathway that their identifiers have in BiGG, VMH, KEGG or MetaCyc, so a group may be only a fragment of its pathway.

- UTP + Glucose-1-phosphate => PPi + UDP-glucose in the cytosol. UTP:alpha-D-glucose-1-phosphate uridylyltransferase (EC 2.7.7.9), encoded by bin90.fa_assembly.RAST.CDS.750 and bin90.fa_assembly.RAST.CDS.750_mRNA and bin90.fa_assembly.RAST.CDS.784_mRNA and bin90.fa_assembly.RAST.CDS.784.
- H2O + 2 NAD + UDP-glucose <=> 2 NADH + 3 H+ + UDPglucuronate in the cytosol. UDP-glucose:NAD+ 6-oxidoreductase (EC 1.1.1.22), encoded by bin90.fa_assembly.RAST.CDS.203 and bin90.fa_assembly.RAST.CDS.203_mRNA.
- NADP + L-Lyxitol <=> NADPH + H+ + L-Arabinose in the cytosol. L-Arabitol:NADP+ 1-oxidoreductase (EC 1.1.1.21), encoded by bin90.fa_assembly.RAST.CDS.974_mRNA and bin90.fa_assembly.RAST.CDS.974 and bin90.fa_assembly.RAST.CDS.2092 and bin90.fa_assembly.RAST.CDS.2092_mRNA.